AGORA2 Escherichia coli NC101: genome-scale metabolic model of Escherichia coli NC101 (version 2.01)
AGORA2 reconstructs the metabolism of human-associated microbes: drafts from KBase/ModelSEED refined with the DEMETER pipeline (Heinken et al. 2023, PMID 36658342).

The model has 3585 reactions, 3113 metabolites and 1453 genes. Metabolites by compartment: cytosol 2001, extracellular space 556, periplasm 556.

Subsystems (reactions, genes):
- Transport, periplasmatic: 1142, 0
- Exchange/demand reaction: 576, 115
- Glycerophospholipid metabolism: 205, 81
- Drug metabolism: 185, 4
- Fatty acid synthesis: 133, 13
- Nucleotide interconversion: 86, 76
- Arginine and proline metabolism: 45, 72
- Reactions with no subsystem: 41, 19
- Cell wall biosynthesis: 39, 38
- Glycolysis/gluconeogenesis: 38, 75
- Xenobiotics metabolism: 35, 43
- Pyruvate metabolism: 34, 83
- Valine, leucine, and isoleucine metabolism: 32, 41
- Lipopolysaccharide biosynthesis: 31, 34
- Pentose and glucuronate interconversions: 30, 56
- Pentose phosphate pathway: 30, 44
- Methionine and cysteine metabolism: 30, 41
- Folate metabolism: 29, 32
- Fructose and mannose metabolism: 29, 61
- Ubiquinone and other terpenoid-quinone biosynthesis: 28, 17
- Citric acid cycle: 26, 46
- Starch and sucrose metabolism: 26, 28
- Glycine, serine, alanine, and threonine metabolism: 24, 44
- Flavonoid, isoflavonoid, and polyphenol metabolism: 23, 22
- Pyrimidine synthesis: 23, 21
- Fatty acid oxidation: 22, 24
- Lysine metabolism: 21, 25
- Vitamin B12 metabolism: 21, 16
- Glyoxylate and dicarboxylate metabolism: 20, 47
- NAD metabolism: 20, 30
- Terpenoid backbone biosynthesis: 20, 18
- Phenylalanine metabolism: 20, 28
- Biotin metabolism: 19, 12
- Aminosugar metabolism: 19, 32
- Tryptophan metabolism: 18, 28
- Peptide metabolism: 18, 10
- Propanoate metabolism: 17, 37
- Purine catabolism: 17, 28
- Pyrimidine catabolism: 16, 22
- Miscellaneous: 16, 30
- Vitamin B2 metabolism: 16, 24
- Histidine metabolism: 16, 19
- Vitamin B6 metabolism: 15, 22
- Sulfur metabolism: 15, 22
- Thiamine metabolism: 15, 23
- Galactose metabolism: 15, 22
- CoA synthesis: 13, 11
- Purine synthesis: 13, 15
- Sphingolipid metabolism: 13, 7
- Inositol phosphate metabolism: 13, 11
- Glutathione metabolism: 12, 23
- Glutamate metabolism: 12, 18
- Alanine and aspartate metabolism: 12, 19
- Butanoate metabolism: 11, 12
- Tyrosine metabolism: 9, 23
- Heme synthesis: 9, 12
- Ascorbate and aldarate metabolism: 8, 13
- Beta-alanine metabolism: 8, 19
- Urea cycle: 8, 18
- Nucleotide sugar metabolism: 7, 20
- N-glycan degradation: 7, 6
- Bile acid metabolism: 6, 2
- Others: 6, 8
- Methane metabolism: 5, 6
- Plant polysaccharide degradation: 5, 4
- Cholesterol metabolism: 5, 5
- O-glycan degradation: 5, 2
- Unassigned: 5, 10
- Aminobenzoate degradation: 4, 7
- Nucleotide salvage pathway: 4, 6
- Phenylpropanoid biosynthesis: 4, 2
- Squalene and cholesterol synthesis: 4, 8
- Primary amine metabolism: 4, 7
- Geraniol degradation: 4, 9
- Nitrogen metabolism: 4, 4
- Vitamin A metabolism: 4, 14
- Zeatin biosynthesis: 3, 4
- Fluorobenzoate degradation: 3, 1
- Benzoate degradation: 3, 2
- Steroid metabolism: 3, 5
- Tetrahydrobiopterin metabolism: 3, 2
- Fatty acid biosynthesis: 3, 2
- Taurine and hypotaurine metabolism: 3, 7
- ROS detoxification: 3, 8
- Toluene degradation: 2, 3
- Atrazine degradation: 2, 2
- Oxidative phosphorylation: 2, 3
- Biosynthesis of siderophore group nonribosomal peptides: 2, 4
- Diterpenoid biosynthesis: 2, 1
- tRNA Charging: 2, 3
- Bile acid synthesis: 2, 13
- Histone phosphorylation: 2, 5
- Limonene and pinene degradation: 2, 3
- Naphthalene degradation: 2, 4
- CoA catabolism: 2, 3
- Isoquinoline alkaloid biosynthesis: 2, 2
- Selenoamino acid metabolism: 2, 5
- Carbon fixation pathways in prokaryotes: 1, 4
- Glycine, serine and threonine metabolism: 1, 1
- Ether lipid metabolism: 1, 1
- Transport, extracellular: 1, 0
- C5-branched dibasic acid metabolism: 1, 2
- Nicotine degradation: 1, 1
- Heparan sulfate degradation: 1, 1
- Inorganic ion metabolism: 1, 1
- Glycosphingolipid metabolism: 1, 1
- Arachidonic acid metabolism: 1, 2
- D-Arginine and D-ornithine metabolism: 1, 2
- Cyanoamino acid metabolism: 1, 2
- Lipoate metabolism: 1, 2
- Phosphatidylinositol phosphate metabolism: 1, 1
- Carbon fixation in photosynthetic organisms: 1, 1